Tyrosine, Tryptophan, and Phenylalanine Metabolism in an organism or community that the file does not name
Subsystem of bin_43_metaspades (gzampieri/coco_paper), a genome-scale metabolic model of an organism or community that the file does not name. It holds 22 reactions and 25 genes.
The model file names no subsystems; reactions are grouped by the subsystem or pathway that their identifiers have in BiGG, VMH, KEGG or MetaCyc, so a group may be only a fragment of its pathway.

1. 3-deoxy-D-arabino-heptulosonate 7-phosphate synthetase, EC 2.5.1.54
   D-Erythrose 4-phosphate + H2O + Phosphoenolpyruvate => 2-Dehydro-3-deoxy-D-arabino-heptonate 7-phosphate + Phosphate  (cytosol)
   Genes: bin_43_metaspades__1_488 or bin_43_metaspades__2_745

2. 3-dehydroquinate synthase, EC 4.2.3.4
   2-Dehydro-3-deoxy-D-arabino-heptonate 7-phosphate => 3-Dehydroquinate + Phosphate  (cytosol)
   Genes: bin_43_metaspades__5_49

3. 3-dehydroquinate dehydratase, irreversible, EC 4.2.1.10
   3-Dehydroquinate => 3-Dehydroshikimate + H2O  (cytosol)
   Genes: bin_43_metaspades__1_569

4. Shikimate dehydrogenase, EC 1.1.1.282
   3-Dehydroshikimate + H+ + NADPH <=> NADP+ + Shikimate  (cytosol)
   Genes: bin_43_metaspades__3_48

5. Shikimate kinase, EC 2.7.1.71
   ATP + Shikimate => ADP + H+ + Shikimate 5-phosphate  (cytosol)
   Genes: bin_43_metaspades__2_293 or bin_43_metaspades__5_48

6. 3-phosphoshikimate 1-carboxyvinyltransferase, EC 2.5.1.19
   Phosphoenolpyruvate + Shikimate 5-phosphate <=> 5-O-(1-Carboxyvinyl)-3-phosphoshikimate + Phosphate  (cytosol)
   Genes: bin_43_metaspades__3_8 or bin_43_metaspades__3_9

7. Chorismate synthase, EC 4.2.3.5
   5-O-(1-Carboxyvinyl)-3-phosphoshikimate => Chorismate + Phosphate  (cytosol)
   Genes: bin_43_metaspades__2_780

8. Anthranilate synthase, EC 4.1.3.27
   Chorismate + L-Glutamine => Anthranilate + L-Glutamate + H+ + Pyruvate  (cytosol)
   Genes: bin_43_metaspades__1_587 or (bin_43_metaspades__1_587 and bin_43_metaspades__2_740)

9. Anthranilate phosphoribosyltransferase, EC 2.4.2.18
   Anthranilate + 5-Phospho-alpha-D-ribose 1-diphosphate => Diphosphate + N-(5-Phospho-D-ribosyl)anthranilate  (cytosol)
   Genes: bin_43_metaspades__1_586

10. Phosphoribosylanthranilate isomerase (irreversible), EC 5.3.1.24
   N-(5-Phospho-D-ribosyl)anthranilate => 1-(2-Carboxyphenylamino)-1-deoxy-D-ribulose 5-phosphate  (cytosol)
   Genes: bin_43_metaspades__2_788

11. Indole-3-glycerol-phosphate synthase, EC 4.1.1.48
   1-(2-Carboxyphenylamino)-1-deoxy-D-ribulose 5-phosphate + H+ => C'-(3-Indolyl)-glycerol 3-phosphate + CO2 + H2O  (cytosol)
   Genes: bin_43_metaspades__1_585

12. Tryptophan synthase (indoleglycerol phosphate), EC 4.2.1.20
   C'-(3-Indolyl)-glycerol 3-phosphate + L-Serine => Glyceraldehyde 3-phosphate + H2O + L-Tryptophan  (cytosol)
   Genes: bin_43_metaspades__2_789 or (bin_43_metaspades__2_680 and bin_43_metaspades__2_790) or (bin_43_metaspades__2_789 and bin_43_metaspades__2_790)

13. Tryptophan synthase (indoleglycerol phosphate), EC 4.2.1.20
   C'-(3-Indolyl)-glycerol 3-phosphate => Glyceraldehyde 3-phosphate + Indole  (cytosol)
   Genes: bin_43_metaspades__2_790

14. Tryptophan synthase (indole), EC 4.2.1.20
   Indole + L-Serine => H2O + L-Tryptophan  (cytosol)
   Genes: bin_43_metaspades__2_789

15. Phenylalanine transaminase, EC 2.6.1.9
   2-Oxoglutarate + L-Phenylalanine <=> L-Glutamate + Phenylpyruvate  (cytosol)
   Genes: bin_43_metaspades__1_521 or bin_43_metaspades__1_771 or bin_43_metaspades__2_37 or bin_43_metaspades__3_10

16. Tyrosine transaminase, EC 2.6.1.1, 2.6.1.5, 2.6.1.57
   2-Oxoglutarate + L-Tyrosine <=> 3-(4-Hydroxyphenyl)pyruvate + L-Glutamate  (cytosol)
   Genes: bin_43_metaspades__1_771 or bin_43_metaspades__2_37 or bin_43_metaspades__3_10

17. Indolepyruvate ferredoxin oxidoreductase (hydroxyphenylpyvurate)
   3-(4-Hydroxyphenyl)pyruvate + CoA + Ferredoxin (oxidized form 4:2) <=> CO2 + H+ + 4 Hydroxyphenylacetyl CoA C29H42N7O18P3S + Ferredoxin (reduced form 4:2)  (cytosol)
   Genes: bin_43_metaspades__2_38 or bin_43_metaspades__2_389

18. Indolepyruvate ferredoxin oxidoreductase (phenylpyvurate)
   CoA + Phenylpyruvate + Ferredoxin (oxidized form 4:2) <=> CO2 + H+ + Phenylacetyl-CoA + Ferredoxin (reduced form 4:2)  (cytosol)
   Genes: bin_43_metaspades__2_38 or bin_43_metaspades__2_389

19. Indolepyruvate ferredoxin oxidoreductase
   CoA + Indolepyruvate + Ferredoxin (oxidized form 4:2) <=> CO2 + H+ + Ferredoxin (reduced form 4:2) + S-2-(indol-3-yl)acetyl-CoA  (cytosol)
   Genes: bin_43_metaspades__2_38 or bin_43_metaspades__2_389

20. Chorismate mutase, EC 5.4.99.5
   Chorismate => Prephenate  (cytosol)
   Genes: bin_43_metaspades__3_11

21. Prephenate dehydrogenase, EC 1.3.1.12
   NAD+ + Prephenate => 3-(4-Hydroxyphenyl)pyruvate + CO2 + NADH  (cytosol)
   Genes: bin_43_metaspades__3_9

22. Prephenate dehydratase, EC 4.2.1.91
   H+ + Prephenate => CO2 + H2O + Phenylpyruvate  (cytosol)
   Genes: bin_43_metaspades__3_11